Ribosome - Klebsiella pneumoniae subsp. pneumoniae KPR0928
KEGG pathway kpq03010
Organism: Klebsiella pneumoniae subsp. pneumoniae KPR0928 (Prokaryotes > Bacteria > Enterobacteria > Klebsiella)
The steps and any description are KEGG's general ones. This genome's genes are matched to them by orthology.
Class: Genetic Information Processing > Translation

Genes:
* KPR0928_00075: 16S ribosomal RNA [K01977]
* KPR0928_00565: 16S ribosomal RNA [K01977]
* KPR0928_01015: 16S ribosomal RNA [K01977]
* KPR0928_01230: 16S ribosomal RNA [K01977]
* KPR0928_03025: 16S ribosomal RNA [K01977]
* KPR0928_04735: 16S ribosomal RNA [K01977]
* KPR0928_19470: 16S ribosomal RNA [K01977]
* KPR0928_23560: 16S ribosomal RNA [K01977]
* KPR0928_00085: 23S ribosomal RNA [K01980]
* KPR0928_00580: 23S ribosomal RNA [K01980]
* KPR0928_01030: 23S ribosomal RNA [K01980]
* KPR0928_01240: 23S ribosomal RNA [K01980]
* KPR0928_03035: 23S ribosomal RNA [K01980]
* KPR0928_04750: 23S ribosomal RNA [K01980]
* KPR0928_19460: 23S ribosomal RNA [K01980]
* KPR0928_23555: 23S ribosomal RNA [K01980]
* KPR0928_00090: 5S ribosomal RNA [K01985]
* KPR0928_00585: 5S ribosomal RNA [K01985]
* KPR0928_01035: 5S ribosomal RNA [K01985]
* KPR0928_01245: 5S ribosomal RNA [K01985]
* KPR0928_03040: 5S ribosomal RNA [K01985]
* KPR0928_04755: 5S ribosomal RNA [K01985]
* KPR0928_19455: 5S ribosomal RNA [K01985]
* KPR0928_23540: 5S ribosomal RNA [K01985]
* KPR0928_23550: 5S ribosomal RNA [K01985]
* rpsA (KPR0928_09015): 30S ribosomal protein S1 [K02945]
* KPR0928_04570: 30S ribosomal protein S2 [K02967]
* KPR0928_23735: 30S ribosomal protein S3 [K02982]
* KPR0928_23650: 30S ribosomal protein S4 [K02986]
* KPR0928_23680: 30S ribosomal protein S5 [K02988]
* rpsF (KPR0928_02285): 30S ribosomal protein S6 [K02990]
* KPR0928_23800: 30S ribosomal protein S7 [K02992]
* KPR0928_23695: 30S ribosomal protein S8 [K02994]
* KPR0928_23250: 30S ribosomal protein S9 [K02996]
* rpsJ (KPR0928_23770): 30S ribosomal protein S10 [K02946]
* KPR0928_23655: 30S ribosomal protein S11 [K02948]
* KPR0928_23805: 30S ribosomal protein S12 [K02950]
* KPR0928_23660: 30S ribosomal protein S13 [K02952]
* rpsN (KPR0928_23700): 30S ribosomal protein S14 [K02954]
* KPR0928_22970: 30S ribosomal protein S15 [K02956]
* KPR0928_19560: 30S ribosomal protein S16 [K02959]
* KPR0928_23720: 30S ribosomal protein S17 [K02961]
* rpsR (KPR0928_02295): 30S ribosomal protein S18 [K02963]
* KPR0928_23745: 30S ribosomal protein S19 [K02965]
* rpsT (KPR0928_03715): 30S ribosomal protein S20 [K02968]
* rpsU (KPR0928_22435): 30S ribosomal protein S21 [K02970]
* KPR0928_01095: 50S ribosomal protein L1 [K02863]
* KPR0928_23750: 50S ribosomal protein L2 [K02886]
* KPR0928_23765: 50S ribosomal protein L3 [K02906]
* rplD (KPR0928_23760): 50S ribosomal protein L4 [K02926]
* KPR0928_23705: 50S ribosomal protein L5 [K02931]
* KPR0928_23690: 50S ribosomal protein L6 [K02933]
* rplI (KPR0928_02300): 50S ribosomal protein L9 [K02939]
* rplJ (KPR0928_01100): 50S ribosomal protein L10 [K02864]
* KPR0928_01090: 50S ribosomal protein L11 [K02867]
* rplL (KPR0928_01105): 50S ribosomal protein L7/L12 [K02935]
* KPR0928_23255: 50S ribosomal protein L13 [K02871]
* KPR0928_23715: 50S ribosomal protein L14 [K02874]
* KPR0928_23670: 50S ribosomal protein L15 [K02876]
* KPR0928_23730: 50S ribosomal protein L16 [K02878]
* rplQ (KPR0928_23640): 50S ribosomal protein L17 [K02879]
* KPR0928_23685: 50S ribosomal protein L18 [K02881]
* KPR0928_19545: 50S ribosomal protein L19 [K02884]
* rplT (KPR0928_15595): 50S ribosomal protein L20 [K02887]
* rplU (KPR0928_23085): 50S ribosomal protein L21 [K02888]
* KPR0928_23740: 50S ribosomal protein L22 [K02890]
* rplW (KPR0928_23755): 50S ribosomal protein L23 [K02892]
* rplX (KPR0928_23710): 50S ribosomal protein L24 [K02895]
* KPR0928_18000: 50S ribosomal protein L25 [K02897]
* rpmA (KPR0928_23080): 50S ribosomal protein L27 [K02899]
* rpmB (KPR0928_25095): 50S ribosomal protein L28 [K02902]
* KPR0928_23725: 50S ribosomal protein L29 [K02904]
* rpmD (KPR0928_23675): 50S ribosomal protein L30 [K02907]
* rpmE (KPR0928_00430): 50S ribosomal protein L31 [K02909]
* KPR0928_05815: 50S ribosomal protein L31 [K02909]
* rpmF (KPR0928_09995): 50S ribosomal protein L32 [K02911]
* rpmG (KPR0928_25090): 50S ribosomal protein L33 [K02913]
* rpmH (KPR0928_25740): 50S ribosomal protein L34 [K02914]
* KPR0928_15600: 50S ribosomal protein L35 [K02916]
* rpmJ (KPR0928_05820): 50S ribosomal protein L36 [K02919]
